One subsystem of Generated by homology with MetaCyc database (JunGeng/Microbiota-D3), a genome-scale metabolic model of an organism or community that the file does not name: 3 reactions and 2 genes.

1. ribulose-phosphate 3-epimerase;ribulose phosphate 3-epimerase;pentose-5-phosphate 3-epimerase, EC 5.1.3.1
   D-ribulose 5-phosphate <-> D-xylulose 5-phosphate  (system)
   Genes: WP_008119614.1

2. transketolase;D-fructose 6-phosphate:D-glyceraldehyde-3-phosphate glycolaldehydetransferase, EC 2.2.1.1
   D-erythrose 4-phosphate + D-xylulose 5-phosphate <-> beta-D-fructofuranose 6-phosphate + D-glyceraldehyde 3-phosphate  (system)
   Genes: WP_008121041.1

3. transketolase;sedoheptulose-7-phosphate:D-glyceraldehyde-3-phosphate glycoaldehyde transferase, EC 2.2.1.1
   Sedoheptulose7-phosphate + D-glyceraldehyde 3-phosphate <-> ribose-5-phosphate + D-xylulose 5-phosphate  (system)
   Genes: WP_008121041.1

Genes: WP_008121041.1, WP_008119614.1

Subsystem: pentose phosphate pathway (partial)